One subsystem of Gut microbiome atlas model msp_0898, a genome-scale metabolic model of butyrate-producing bacterium SS3/4 - [Clostridium] sp. CAG:81 (metagenomic species pangenome msp_0898): 3 reactions.
The model file names no subsystems; reactions are grouped by the subsystem or pathway that their identifiers have in BiGG, VMH, KEGG or MetaCyc, so a group may be only a fragment of its pathway.

1. Phosphoenolpyruvate 2,3-phosphonomutase, EC 5.4.2.9
   Phosphoenolpyruvate => H+ + 3-Phosphonopyruvate  (cytosol)

2. (2-Aminoethyl)phosphonate:pyruvate aminotransferase, EC 2.6.1.37
   Pyruvate + Ciliatine <=> L-Alanine + Phosphonoacetaldehyde  (cytosol)

3. 2-Phosphonoacetaldehyde phosphonohydrolase, EC 3.11.1.1
   H2O + Phosphonoacetaldehyde => Phosphate + Acetaldehyde  (cytosol)

Subsystem: Phosphonate and phosphinate metabolism